One subsystem of 122 (SBRG/bigg_models), a genome-scale metabolic model of an organism or community that the file does not name: 180 reactions and 156 genes.

reaction | equation | compartment | EC | gene rule | PMID
3-hydroxycinnamate hydroxylase | O2 + H+ + NADH + 3-hydroxycinnamic acid -> H2O + 2,3-dihydroxicinnamic acid + NAD+ | cytosol | 1.14.13.127 | EC042_0384 | -
2,3-dihydroxycinnamate 1,2-dioxygenase | O2 + 2,3-dihydroxicinnamic acid -> 2-hydroxy-6-ketononatrienedioate + H+ | cytosol | 1.13.11.16 | EC042_0385 | -
2-hydroxy-6-ketononotrienedioate hydrolase | H2O + 2-hydroxy-6-ketononatrienedioate -> 2-Oxopent-4-enoate + H+ + Fumarate | cytosol | 3.7.1.14 | EC042_0386 | -
2-oxopent-4-enoate hydratase | H2O + 2-Oxopent-4-enoate -> 4-Hydroxy-2-oxopentanoate | cytosol | 4.2.1.80 | EC042_0387 | -
4-hydroxy-2-oxopentanoate aldolase | 4-Hydroxy-2-oxopentanoate -> Pyruvate + Acetaldehyde | cytosol | 4.1.2, 4.1.2.n4, 4.1.3.39 | EC042_0389 | -
Aldehyde dehydrogenase (acetaldehyde, NAD) | Acetaldehyde + H2O + NAD+ -> Acetate + 2 H+ + NADH | cytosol | 1.2.1.3, 1.2.1.5 | EC042_1428 | -
Aldehyde dehydrogenase (acetaldehyde, NADP) | H2O + Acetaldehyde + NADP+ -> 2 H+ + NADPH + Acetate | cytosol | 1.2.1.-, 1.2.1.4, 1.2.1.5 | EC042_3898 | -
2-dehydro-3-deoxy-6-phosphogalactonate aldolase | 2-Dehydro-3-deoxy-D-galactonate 6-phosphate <-> Pyruvate + Glyceraldehyde 3-phosphate | cytosol | 4.1.2.21, 4.1.2.55 | EC042_4049 | -
Tagatose-bisphosphate aldolase | D-Tagatose 1,6-biphosphate <-> Glyceraldehyde 3-phosphate + Dihydroxyacetone phosphate | cytosol | 4.1.2.40 | (EC042_3423 and EC042_3431) or (EC042_2327 and EC042_2328) | -
L-fuculose 1-phosphate aldolase | L-Fuculose 1-phosphate <-> Dihydroxyacetone phosphate + L-Lactaldehyde | cytosol | 4.1.2.17 | EC042_2998 | -
Glycerol-3-phosphate dehydrogenase (NADP) | Glycerol 3-phosphate + NADP+ <-> NADPH + H+ + Dihydroxyacetone phosphate | cytosol | 1.1.1.94 | EC042_3918 | -
Rhamnulose-1-phosphate aldolase | L-Rhamnulose 1-phosphate <-> L-Lactaldehyde + Dihydroxyacetone phosphate | cytosol | 4.1.2.19 | EC042_4275 | -
Lactaldehyde dehydrogenase | L-Lactaldehyde + H2O + NAD+ -> L-Lactate + 2 H+ + NADH | cytosol | 1.2.1.22 | EC042_1546 | -
Lacaldehyde reductase (S-propane-1,2-diol forming) | L-Lactaldehyde + H+ + NADH <-> (S)-Propane-1,2-diol + NAD+ | cytosol | 1.1.1.77 | EC042_2997 | -
Methylisocitrate lyase | methylisocitrate <-> Pyruvate + Succinate | cytosol | 4.1.3.30 | EC042_0367 | -
Propanoyl-CoA: succinate CoA-transferase | Propanoyl-CoA + Succinate -> Succinyl-CoA + Propionate (n-C3:0) | cytosol | 2.8.3.1 | EC042_3129 | -
Acetate-CoA ligase (ADP-forming) | CoA + ATP + Propionate (n-C3:0) -> Phosphate + ADP + Propanoyl-CoA | cytosol | 6.2.1.13 | EC042_4440 | -
2-methylcitrate synthase | H2O + Oxaloacetate + Propanoyl-CoA -> H+ + CoA + 2-Methylcitrate | cytosol | 2.3.3.5 | EC042_0369 | -
2-methylcitrate dehydratase | 2-Methylcitrate -> H2O + cis-2-Methylaconitate | cytosol | 4.2.1.79 | EC042_0370 | -
2-methylisocitrate dehydratase | cis-2-Methylaconitate + H2O <-> methylisocitrate | cytosol | 4.2.1.99 | EC042_0117 | -
Phosphate acetyltransferase | Propanoyl-CoA + Phosphate -> Propanoyl phosphate + CoA | cytosol | 2.3.1.222, 2.3.1.8 | EC042_2538 | -
Propionate kinase | Propanoyl phosphate + ADP <-> Propionate (n-C3:0) + ATP | cytosol | 2.7.2.15 | EC042_3407 | -
Methylmalonyl-CoA mutase | Succinyl-CoA -> (S)-Methylmalonyl-CoA | cytosol | - | EC042_3126 | -
Methylmalonyl-CoA decarboxylase | H+ + (S)-Methylmalonyl-CoA -> Propanoyl-CoA + CO2 | cytosol | 4.1.1.41, 4.1.1.9 | EC042_3128 | -
Methylmalonyl-CoA mutase | Succinyl-CoA -> R Methylmalonyl CoA | cytosol | 5.4.99.2 | EC042_3126 | -
3-(3-hydroxy-phenyl)propionate hydroxylase | 3-(3-hydroxy-phenyl)propionate + O2 + H+ + NADH -> H2O + 3-(2,3-Dihydroxyphenyl)propanoate + NAD+ | cytosol | 1.14.13.127 | EC042_0384 | -
2,3-dihydroxypheylpropionate 1,2-dioxygenase | 3-(2,3-Dihydroxyphenyl)propanoate + O2 -> H+ + 2-Hydroxy-6-oxonona-2,4-diene-1,9-dioate | cytosol | 1.13.11.16 | EC042_0385 | -
2-hydroxy-6-ketonona-2,4-dienedioic acid hydrolase | H2O + 2-Hydroxy-6-oxonona-2,4-diene-1,9-dioate -> 2-Oxopent-4-enoate + H+ + Succinate | cytosol | 3.7.1.14 | EC042_0386 | -
Arabinose-5-phosphate isomerase | D-Ribulose 5-phosphate <-> D-Arabinose 5-phosphate | cytosol | 5.3.1.13 | EC042_3487 or EC042_2901 | -
Alpha-amylase | 1,4-alpha-D-glucan -> Maltohexaose | cytosol | - | EC042_2088 | -
Amylomaltase (maltohexaose) | Maltose + Maltohexaose -> Maltoheptaose + D-Glucose | cytosol | 2.4.1.25 | EC042_3677 | -
D-glucose O-acetyltransferase | D-Glucose + Acetyl-CoA <-> CoA + 6-Acetyl-D-glucose | cytosol | 2.3.1.79 | EC042_0496 | -
Xylose isomerase | D-Glucose <-> D-Fructose | cytosol | 5.3.1.5 | EC042_3871 | -
Hexokinase (D-fructose:ATP) | ATP + D-Fructose -> D-Fructose 6-phosphate + H+ + ADP | cytosol | 2.7.1.1, 2.7.1.4 | EC042_0427 | -
D-fructose 6-phosphate phosphatase | H2O + D-Fructose 6-phosphate -> Phosphate + D-Fructose | cytosol | - | EC042_0911 | -
Mannitol-1-phosphate 5-dehydrogenase | D-Mannitol 1-phosphate + NAD+ <-> D-Fructose 6-phosphate + H+ + NADH | cytosol | 1.1.1.17 | EC042_3907 | -
Mannose-6-phosphate isomerase | D-Mannose 6-phosphate <-> D-Fructose 6-phosphate | cytosol | 5.3.1.8 | EC042_1781 | -
Sorbitol-6-phosphate dehydrogenase | NAD+ + D-Sorbitol 6-phosphate <-> H+ + NADH + D-Fructose 6-phosphate | cytosol | 1.1.1.140 | EC042_2898 | -
Maltodextrin glucosidase (maltoheptaose) | H2O + Maltoheptaose -> Maltohexaose + D-Glucose | cytosol | 3.2.1.20 | EC042_0435 | -
Maltodextrin glucosidase (maltohexaose) | H2O + Maltohexaose -> Maltopentaose + D-Glucose | cytosol | 3.2.1.20 | EC042_0435 | -
Amylomaltase (maltopentaose) | Maltopentaose + Maltose -> Maltohexaose + D-Glucose | cytosol | 2.4.1.25 | EC042_3677 | -
Maltodextrin phosphorylase (maltohexaose) | Phosphate + Maltohexaose <-> D-Glucose 1-phosphate + Maltopentaose | cytosol | 2.4.1.1 | EC042_3678 | -
Maltodextrin phosphorylase (maltopentaose) | Maltopentaose + Phosphate <-> Maltotetraose + D-Glucose 1-phosphate | cytosol | 2.4.1.1 | EC042_3678 | -
Maltodextrin phosphorylase (maltoheptaose) | Maltoheptaose + Phosphate <-> Maltohexaose + D-Glucose 1-phosphate | cytosol | 2.4.1.1 | EC042_3678 | -
Phosphoglucomutase | D-Glucose 1-phosphate <-> D-Glucose 6-phosphate | cytosol | 5.4.2.2, 5.4.2.5, 5.4.2.8 | EC042_2887 or EC042_0716 | -
Fructoselysine phosphate deglycase | H2O + fructoselysine Phosphate <-> L-Lysine + D-Glucose 6-phosphate | cytosol | - | EC042_3633 | -
Alpha,alpha-trehalose-phosphate synthase (UDP-forming) | D-Glucose 6-phosphate + UDPglucose -> H+ + UDP + alpha,alpha'-Trehalose 6-phosphate | cytosol | 2.4.1.15 | EC042_2060 | -
Trehalose-6-phosphate hydrolase | alpha,alpha'-Trehalose 6-phosphate + H2O -> D-Glucose 6-phosphate + D-Glucose | cytosol | 3.2.1.122, 3.2.1.93 | EC042_4717 | -
Trehalose-phosphatase | H2O + alpha,alpha'-Trehalose 6-phosphate -> Trehalose + Phosphate | cytosol | 3.1.3.12 | EC042_2061 | -
Alpha,alpha-trehalase | H2O + Trehalose -> 2 D-Glucose | cytosol | 3.2.1.28 | EC042_3814 | -
UDPglucose--hexose-1-phosphate uridylyltransferase | alpha-D-Galactose 1-phosphate + UDPglucose <-> D-Glucose 1-phosphate + UDPgalactose | cytosol | 2.7.7.12 | EC042_0778 | -
UDPglucose 4-epimerase | UDPglucose <-> UDPgalactose | cytosol | 5.1.3.2 | EC042_0779 | -
Amylomaltase (maltotetraose) | Maltose + Maltotetraose -> Maltopentaose + D-Glucose | cytosol | 2.4.1.25 | EC042_3677 | -
Maltodextrin glucosidase (maltopentaose) | H2O + Maltopentaose -> Maltotetraose + D-Glucose | cytosol | 3.2.1.20, 3.2.1.74 | EC042_0435 | -
Maltodextrin glucosidase (maltotetraose) | H2O + Maltotetraose -> D-Glucose + Maltotriose | cytosol | - | EC042_0435 | -
Amylomaltase (maltotriose) | Maltose + Maltotriose -> D-Glucose + Maltotetraose | cytosol | 2.4.1.25 | EC042_3677 | -
Maltodextrin glucosidase (maltotriose) | H2O + Maltotriose -> Maltose + D-Glucose | cytosol | 3.2.1.20 | EC042_0435 | -
Maltose O-acetyltransferase | Acetyl-CoA + Maltose <-> CoA + Acetyl-maltose | cytosol | 2.3.1.79 | EC042_0496 | -
Alpha-amylase (periplasm) | 1,4-alpha-D-glucan -> Maltohexaose | periplasm | - | EC042_3877 | -
Arbutin 6-phosphate glucohydrolase | Arbutin 6-phosphate + H2O -> Hydroquinone + D-Glucose 6-phosphate | cytosol | 3.2.1.86 | EC042_3113 | -
Acetyl-CoA:acetoacetyl-CoA transferase | Acetoacetate + Acetyl-CoA -> Acetoacetyl-CoA + Acetate | cytosol | 2.8.3.8, 2.8.3.9 | EC042_2462 and EC042_2463 | -
N-acetylmuramate 6-phosphate hydrolase | H2O + N-acetylmuramate 6-phosphate -> D-Lactate + N-Acetyl-D-glucosamine 6-phosphate | cytosol | 4.2.1.126 | EC042_2637 | -
N-acetylglucosamine-6-phosphate deacetylase | N-Acetyl-D-glucosamine 6-phosphate + H2O -> D-Glucosamine 6-phosphate + Acetate | cytosol | 3.5.1.25 | EC042_0705 | -
Glucosamine-6-phosphate deaminase | D-Glucosamine 6-phosphate + H2O -> D-Fructose 6-phosphate + Ammonium | cytosol | 3.5.99.6 | EC042_0706 | -
N-acetylmannosamine 6-phosphate epimerase | N-Acetyl-D-mannosamine 6-phosphate <-> N-Acetyl-D-glucosamine 6-phosphate | cytosol | 5.1.3.9 | EC042_3507 | -
N-Acetylneuraminate lyase | N-Acetylneuraminate -> Pyruvate + N-Acetyl-D-mannosamine | cytosol | 4.1.3.3 | EC042_3509 | -
N-acetyl-D-mannosamine kinase | ATP + N-Acetyl-D-mannosamine -> N-Acetyl-D-mannosamine 6-phosphate + ADP + H+ | cytosol | 2.7.1.60 | EC042_3506 | -
Adenosine hydrolase | Adenosine + H2O -> Adenine + D-Ribose | cytosol | 3.2.2.1, 3.2.2.7, 3.2.2.8 | EC042_0032 | -
Ribokinase | ATP + D-Ribose -> ADP + H+ + alpha-D-Ribose 5-phosphate | cytosol | 2.7.1.15 | EC042_4139 | -
Phosphopentomutase | alpha-D-Ribose 1-phosphate <-> alpha-D-Ribose 5-phosphate | cytosol | 5.4.2, 5.4.2.2, 5.4.2.7 | EC042_3641 or EC042_4880 | -
Ribose 5-phosphate phosphatase | H2O + alpha-D-Ribose 5-phosphate -> D-Ribose + Phosphate | cytosol | - | EC042_0911 | -
Alcohol dehydrogenase (glycerol) | D-Glyceraldehyde + H+ + NADH <-> Glycerol + NAD+ | cytosol | 1.1.1.21, 1.1.1.72 | EC042_0393 | -
Glycerol dehydrogenase | Glycerol + NAD+ -> H+ + Dihydroxyacetone + NADH | cytosol | 1.1.1.6 | EC042_4321 | -
Dihydroxyacetone phosphotransferase | Phosphoenolpyruvate + Dihydroxyacetone -> Pyruvate + Dihydroxyacetone phosphate | cytosol | 2.7.1.121 | EC042_1256 and EC042_1255 and EC042_1254 and EC042_2624 and EC042_2625 | -
Glycerol kinase | ATP + Glycerol -> ADP + H+ + Glycerol 3-phosphate | cytosol | 2.7.1.30 | EC042_4300 | -
Glycerol-3-phosphatase | Glycerol 3-phosphate + H2O -> Glycerol + Phosphate | cytosol | 3.1.3.2, 3.1.3.21 | EC042_0911 | -
Aldehyde dehydrogenase (propanal, NADP) | H2O + Propanal + NADP+ -> NADPH + 2 H+ + Propionate (n-C3:0) | cytosol | - | EC042_3898 | -
Aldehyde dehydrogenase (butanal, NAD) | H2O + Butanal + NAD+ -> 2 H+ + Butyrate (n-C4:0) + NADH | cytosol | - | - | -
Acetyl-CoA:butyrate-CoA transferase | Acetyl-CoA + Butyrate (n-C4:0) -> Acetate + Butanoyl-CoA | cytosol | 2.8.3.8 | EC042_2462 and EC042_2463 | -
Allantoate amidohydrolase | 2 H2O + 2 H+ + Allantoate -> CO2 + (-)-Ureidoglycolate + 2 Ammonium | cytosol | 3.5.3.9 | EC042_0559 | -
Ureidoglycolate dehydrogenase | (-)-Ureidoglycolate + NAD+ -> Oxalureate + H+ + NADH | cytosol | 1.1.1.154, 1.1.1.350 | EC042_0560 | -
Altronate hydrolase | D-Altronate -> 2-Dehydro-3-deoxy-D-gluconate + H2O | cytosol | 4.2.1.7 | EC042_3385 | -
2-dehydro-3-deoxygluconokinase | ATP + 2-Dehydro-3-deoxy-D-gluconate -> H+ + ADP + 2-Dehydro-3-deoxy-D-gluconate 6-phosphate | cytosol | 2.7.1.178, 2.7.1.45 | EC042_3821 | -
L-arabinose isomerase | L-Arabinose <-> L-Ribulose | cytosol | 5.3.1.4, 5.3.1.5 | EC042_0065 | -
L-ribulokinase (L-ribulose) | L-Ribulose + ATP -> L-Ribulose 5-phosphate + ADP + H+ | cytosol | 2.7.1.16 | EC042_0066 | -
L-ribulose-phosphate 4-epimerase | L-Ribulose 5-phosphate <-> D-Xylulose 5-phosphate | cytosol | 5.1.3.4 | EC042_4680 or EC042_3889 or EC042_0064 | -
Cinnamate dioxygenase | O2 + H+ + NADH + trans-Cinnamate -> cis-3-(3-carboxyethenyl)-3,5-cyclohexadiene-1,2-diol + NAD+ | cytosol | 1.14.12.19 | EC042_2742 and EC042_2743 and EC042_2744 and EC042_2746 | -
2,3-dihydroxycinnamate dehydrogenase | cis-3-(3-carboxyethenyl)-3,5-cyclohexadiene-1,2-diol + NAD+ -> 2,3-dihydroxicinnamic acid + H+ + NADH | cytosol | 1.3.1.87 | EC042_2745 | -
Cytidine hydrolase | H2O + Cytidine -> D-Ribose + Cytosine | cytosol | 3.2.2.3, 3.2.2.8 | EC042_2395 or EC042_0686 or EC042_0032 | -
2,3-diaminopropionate amonnia lyase | 2,3-diaminopropionate + H2O -> 2 Ammonium + Pyruvate | cytosol | 4.3.1.15 | EC042_3082 | -
Diacetylchitobiose-6-phosphate hydrolase | diacetylchitobiose-6-phosphate + H2O -> N-Acetyl-D-glucosamine + N-Acetyl-D-glucosamine 6-phosphate | cytosol | - | EC042_1899 | -
Dihydropteridine reductase | NADPH + 3 H+ + 6,7-Dihydropteridine -> 5,6,7,8-tetrahydropteridine + NADP+ | cytosol | 1.5.1.34 | EC042_0612 | - Closed in the default model.
Dihydropteridine reductase (NADH) | 3 H+ + NADH + 6,7-Dihydropteridine -> 5,6,7,8-tetrahydropteridine + NAD+ | cytosol | 1.5.1.34 | EC042_0612 | - Closed in the default model.
2,5-diketo-D-gluconate reductase | NADPH + H+ + 2,5-diketo-D-gluconate -> NADP+ + 2-Dehydro-L-gulonate | cytosol | - | EC042_0200 or EC042_3301 | -
2-Dehydro-L-gulonate reductase to gluconate (NADH) | H+ + NADH + 2-Dehydro-L-gulonate -> NAD+ + D-Gluconate | cytosol | - | EC042_3859 | -
Gluconokinase | ATP + D-Gluconate -> H+ + ADP + 6-Phospho-D-gluconate | cytosol | 2.7.1.12 | EC042_3703 | -
2-Dehydro-L-gulonate reductase to gluconate (NADPH) | NADPH + H+ + 2-Dehydro-L-gulonate -> NADP+ + D-Gluconate | cytosol | - | EC042_3859 | -
2-dehydro-L-gulonate reductase (NADH) | H+ + 2-Dehydro-L-gulonate + NADH -> NAD+ + L-Idonate | cytosol | - | EC042_3859 | -
2-dehydro-L-gulonate reductase (NADPH) | NADPH + H+ + 2-Dehydro-L-gulonate -> L-Idonate + NADP+ | cytosol | - | EC042_3859 | -
2,5-diketo-D-gluconate reductase (NADH) | H+ + 2,5-diketo-D-gluconate + NADH -> 5-Dehydro-D-gluconate + NAD+ | cytosol | - | EC042_3859 | -
2,5-diketo-D-gluconate reductase (NADPH) | NADPH + H+ + 2,5-diketo-D-gluconate -> NADP+ + 5-Dehydro-D-gluconate | cytosol | 1.1.1, 1.1.1.215 | EC042_3859 | -
2,3 dioxo-L-gulonate reductase | H+ + 2,3-Dioxo-L-gulonate + NADH -> 3-Dehydro-L-gulonate + NAD+ | cytosol | 1.1.1.130 | EC042_3881 | -
3-keto-L-gulonate kinase | ATP + 3-Dehydro-L-gulonate -> ADP + H+ + 3-keto-L-gulonate-6-phosphate | cytosol | 2.7.1.53 | EC042_3886 | -
3-keto-L-gulonate 6-phosphate decarboxylase | H+ + 3-keto-L-gulonate-6-phosphate -> L-Xylulose 5-phosphate + CO2 | cytosol | 4.1.1.85 | EC042_3887 | -
D(-)-tartrate dehydratase | D-tartrate -> Oxaloacetate + H2O | cytosol | 4.2.1.81 | EC042_1780 | -
L-fucose isomerase | L-Fucose <-> L-fuculose | cytosol | 5.3.1.3 | EC042_3001 | -
L-fuculokinase | ATP + L-fuculose -> ADP + H+ + L-Fuculose 1-phosphate | cytosol | 2.7.1.51 | EC042_3002 | -
Formyl-CoA Transferase | Oxalate + Formyl-CoA <-> Oxalyl-CoA + Formate | cytosol | 2.8.3.16 | EC042_2594 | -
Fructose-1-phosphate kinase | D-Fructose 1-phosphate + ATP -> D-Fructose 1,6-bisphosphate + H+ + ADP | cytosol | 2.7.1.56 | EC042_2401 | -
Fructoselysine 3-epimerase | psicoselysine <-> fructoselysine | cytosol | - | EC042_3634 | -
Fructoselysine Kinase | ATP + fructoselysine -> fructoselysine Phosphate + ADP + H+ | cytosol | - | EC042_3635 | -
Glycerol-2-phosphate phosphatase | H2O + Glycerol 2-phosphate -> Phosphate + Glycerol | cytosol | 3.1.3.19 | EC042_2737 | -
Glycerol 2-phosphate phosphatase (periplasmic) | H2O + Glycerol 2-phosphate -> Glycerol + Phosphate | periplasm | 3.1.3.19 | EC042_4424 | -
L-galactonate oxidoreductase | L-Galactonate + NAD+ -> H+ + NADH + D-Tagaturonate | cytosol | 1.1.1. | EC042_4855 | -
Glucuronate isomerase (D-galacturonate) | D-Galacturonate <-> D-Tagaturonate | cytosol | 5.3.1.12 | EC042_3386 | -
Tagaturonate reductase | NAD+ + D-Altronate <-> H+ + D-Tagaturonate + NADH | cytosol | 1.1.1.58 | EC042_1654 | -
Galactonate dehydratase | D-Galactonate -> H2O + 2-Dehydro-3-deoxy-D-galactonate | cytosol | 4.2.1.140, 4.2.1.6 | EC042_4048 | -
2-dehydro-3-deoxygalactonokinase | ATP + 2-Dehydro-3-deoxy-D-galactonate -> 2-Dehydro-3-deoxy-D-galactonate 6-phosphate + ADP + H+ | cytosol | 2.7.1.178, 2.7.1.58 | EC042_4050 | -
Aldose-1-epimerase | beta D-Galactose -> D-Galactose | periplasm | 5.1.3.3 | EC042_0776 | -
A-galactosidase (melibiose) | H2O + Melibiose -> D-Galactose + D-Glucose | cytosol | 3.2.1.22 | EC042_4485 | -
Galactokinase | D-Galactose + ATP <-> H+ + alpha-D-Galactose 1-phosphate + ADP | cytosol | 2.7.1.6 | EC042_2282 or EC042_0777 | -
Glucarate dehydratase | D-Glucarate -> H2O + 5-Dehydro-4-deoxy-D-glucarate | cytosol | 4.2.1.40 | EC042_2986 or EC042_2985 | -
5-dehydro-4-deoxyglucarate aldolase | 5-Dehydro-4-deoxy-D-glucarate -> 2-Hydroxy-3-oxopropanoate + Pyruvate | cytosol | 4.1.2.20 | EC042_3416 | -
Hydroxypyruvate isomerase | Hydroxypyruvate <-> 2-Hydroxy-3-oxopropanoate | cytosol | 5.3.1.22 | EC042_0552 | -
Tartronate semialdehyde reductase | 2-Hydroxy-3-oxopropanoate + H+ + NADH <-> NAD+ + (R)-Glycerate | cytosol | 1.1.1, 1.1.1.60 | EC042_0553 or EC042_3415 | -
Galactitol-1-phosphate dehydrogenase | Galactitol 1-phosphate + NAD+ <-> H+ + NADH + D-Tagatose 6-phosphate | cytosol | 1.1.1.251, 1.1.1. | EC042_2323 | -
Phosphofructokinase | ATP + D-Tagatose 6-phosphate -> ADP + H+ + D-Tagatose 1,6-biphosphate | cytosol | 2.7.1.11, 2.7.1.144, 2.7.1.56 | EC042_4290 | -
Glucuronate isomerase (D-glucuronate) | D-Glucuronate <-> D-Fructuronate | cytosol | 5.3.1.12 | EC042_3386 | -
Mannonate oxidoreductase | D-Mannonate + NAD+ <-> D-Fructuronate + H+ + NADH | cytosol | 1.1.1.57 | EC042_4828 | -
Hydroxypyruvate reductase (NADH) | Hydroxypyruvate + H+ + NADH -> (R)-Glycerate + NAD+ | cytosol | 1.1.1.26, 1.1.1.29, 1.1.1.81 | EC042_1098 or EC042_3859 | -
Hydroxypyruvate reductase (NADPH) | Hydroxypyruvate + NADPH + H+ -> NADP+ + (R)-Glycerate | cytosol | 1.1.1, 1.1.1.79, 1.1.1.81 | EC042_1098 or EC042_3859 | -
Acetyl-CoA:hexanoate-CoA transferase | Acetyl-CoA + Hexanoate (n-C6:0) -> Hexanoyl-CoA (n-C6:0CoA) + Acetate | cytosol | 2.8.3.8 | EC042_2462 and EC042_2463 | -
B-galactosidase | Lactose + H2O -> D-Galactose + D-Glucose | cytosol | 3.2.1.108, 3.2.1.23 | EC042_0381 | -
B-galactosidase | Lactose + H2O -> D-Galactose + D-Glucose | periplasm | 3.2.1.108, 3.2.1.23 | EC042_2365 | -
Lyxose isomerase | L-Lyxose -> L-Xylulose | cytosol | 5.3.1.- | EC042_4276 | -
L-xylulokinase | L-Xylulose + ATP -> ADP + H+ + L-Xylulose 5-phosphate | cytosol | 2.7.1.53 | EC042_0066 or EC042_3886 | -
Malate decarboxylating oxidoreductase (decarboxylating) | D-Malate + NAD+ -> Pyruvate + NADH + CO2 | cytosol | 1.1.1.83 | EC042_1965 | -
D-mannonate hydrolyase | D-Mannonate -> H2O + 2-Dehydro-3-deoxy-D-gluconate | cytosol | 4.2.1.8 | EC042_4827 | -
2-Oxobutanoate formate lyase | CoA + 2-Oxobutanoate -> Propanoyl-CoA + Formate | cytosol | 2.3.1, 2.3.1.54 | ((EC042_0992 and EC042_0993) and EC042_2785) or (EC042_0992 and EC042_0993) or (EC042_0992 and EC042_3406) | -
Phosphoglycolate phosphatase | H2O + 2-Phosphoglycolate -> Phosphate + Glycolate | cytosol | 3.1.3.18 | EC042_3646 | -
Glycolate oxidase | Glycolate + Ubiquinone-8 -> Ubiquinol-8 + Glyoxylate | cytosol | - | EC042_3262 and EC042_3260 and EC042_3261 | -
Glycolate oxidase | Glycolate + Menaquinone 8 -> Menaquinol 8 + Glyoxylate | cytosol | - | EC042_3262 and EC042_3260 and EC042_3261 | -
Glycolate oxidase | 2-Demethylmenaquinone 8 + Glycolate -> 2-Demethylmenaquinol 8 + Glyoxylate | cytosol | - | EC042_3262 and EC042_3260 and EC042_3261 | -
Phytase (periplasm) | myo-Inositol hexakisphosphate + 6 H2O -> myo-Inositol + 6 Phosphate | periplasm | - | EC042_1065 | -
Phosphomannomutase | D-Mannose 1-phosphate <-> D-Mannose 6-phosphate | cytosol | 5.4.2.8 | EC042_2285 | -
Mannose 6-phosphate phosphatase | H2O + D-Mannose 6-phosphate -> Phosphate + D-Mannose | cytosol | - | EC042_0911 | -
Hexokinase (D-mannose:ATP) | D-Mannose + ATP -> D-Mannose 6-phosphate + ADP + H+ | cytosol | 2.7.1.1, 2.7.1.7 | - | -
Phosphopentomutase 2 (deoxyribose) | 2-Deoxy-D-ribose 1-phosphate <-> 2-Deoxy-D-ribose 5-phosphate | cytosol | 5.4.2.7 | EC042_4880 | -
Deoxyribose-phosphate aldolase | 2-Deoxy-D-ribose 5-phosphate -> Glyceraldehyde 3-phosphate + Acetaldehyde | cytosol | 4.1.2.4 | EC042_4878 | -
Phenylpropanoate Dioxygenase | Phenylpropanoate + O2 + H+ + NADH -> NAD+ + cis-3-(3-carboxyethyl)-3,5-cyclohexadiene-1,2-diol | cytosol | 1.14.12.19 | EC042_2742 and EC042_2743 and EC042_2744 and EC042_2746 | -
2,3-dihydroxyphenylpropionate dehydrogenase | cis-3-(3-carboxyethyl)-3,5-cyclohexadiene-1,2-diol + NAD+ -> 3-(2,3-Dihydroxyphenyl)propanoate + H+ + NADH | cytosol | 1.3.1.87 | EC042_2745 | -
Ribose 1-phosphokinase | alpha-D-Ribose 1-phosphate + ATP -> D-Ribose 1,5-bisphosphate + ADP + H+ | cytosol | - | - | -
Ribose-1,5-bisphosphokinase | ATP + D-Ribose 1,5-bisphosphate -> ADP + 5-Phospho-alpha-D-ribose 1-diphosphate | cytosol | 2.7.4.23 | EC042_4461 | -
Ribose 5-phosphate phosphatase | alpha-D-Ribose 5-phosphate + H2O -> D-Ribose + Phosphate | periplasm | - | EC042_4424 | -
L-rhamnose isomerase | L-Rhamnose <-> L-Rhamnulose | cytosol | 5.3.1.14 | EC042_4276 | -
Rhamnulokinase | ATP + L-Rhamnulose -> L-Rhamnulose 1-phosphate + ADP + H+ | cytosol | 2.7.1.5 | EC042_4277 | -
L(+)-tartrate dehydratase | L-tartrate -> Oxaloacetate + H2O | cytosol | 4.2.1.32 | EC042_3355 and EC042_3356 | -
Taurine dioxygenase | 2-Oxoglutarate + Taurine + O2 -> Aminoacetaldehyde + H+ + Sulfite + Succinate + CO2 | cytosol | 1.14.11.17 | EC042_0402 | -
Alpha,alpha-trehalase (periplasm) | H2O + Trehalose -> 2 D-Glucose | periplasm | 3.2.1.28 | EC042_1253 | -
UDP-N-acetyl-D-galactosamine pyrophosphohydrolase (periplasm) | UDP-N-acetyl-D-galactosamine + H2O -> 2 H+ + N-Acetyl-D-galactosamine 1-phosphate + UMP | periplasm | 3.6.1.45 | EC042_0520 | -
N-acetyl-D-galactosamine 1-phosphatase (periplasm) | N-Acetyl-D-galactosamine 1-phosphate + H2O -> Phosphate + N-Acetyl-D-galactosamine | periplasm | 3.1.3.10 | - | -
UDP-N-acetyl-D-glucosamine pyrophosphohydrolase (periplasm) | UDP-N-acetyl-D-glucosamine + H2O -> 2 H+ + N-Acetyl-D-glucosamine 1-phosphate + UMP | periplasm | 3.6.1.45 | EC042_0520 | -
N-acetyl-D-glucosamine 1-phosphatase (periplasm) | N-Acetyl-D-glucosamine 1-phosphate + H2O -> N-Acetyl-D-glucosamine + Phosphate | periplasm | 3.1.3.10 | - | -
UDPgalactose pyrophosphohydrolase | H2O + UDPgalactose -> 2 H+ + alpha-D-Galactose 1-phosphate + UMP | periplasm | 3.6.1.45 | EC042_0520 | -
D-galactose 1-phosphatase | alpha-D-Galactose 1-phosphate + H2O -> Phosphate + D-Galactose | periplasm | 3.1.3.94 | EC042_1078 | -
UDPglucose pyrophosphohydrolase | UDPglucose + H2O -> 2 H+ + D-Glucose 1-phosphate + UMP | periplasm | 3.6.1.45, 3.6.1.8, 3.6.1.9 | EC042_0520 | -
UDP-D-glucuronate pyrophosphohydrolase (periplasm) | UDP-D-glucuronate + H2O -> 2 H+ + D-Glucuronate 1-phosphate + UMP | periplasm | - | EC042_0520 | -
Glucuronate 1-phosphate phosphatase (periplasm) | D-Glucuronate 1-phosphate + H2O -> D-Glucuronate + Phosphate | periplasm | - | - | -
Uridine hydrolase | H2O + Uridine -> Uracil + D-Ribose | cytosol | 3.2.2.3 | EC042_2395 or EC042_0686 or EC042_0032 | -
Xylose isomerase | D-Xylose <-> D-Xylulose | cytosol | 5.3.1.5 | EC042_3871 | -
Xylulokinase | ATP + D-Xylulose -> ADP + H+ + D-Xylulose 5-phosphate | cytosol | 2.7.1.17 | EC042_0066 or EC042_3870 | -
Deoxyribokinase | 2-Deoxy-D-ribose + ATP -> ADP + H+ + 2-Deoxy-D-ribose 5-phosphate | cytosol | 2.7.1.15 | EC042_4755 | -
D Tagatose 1 phosphate kinase | D-Tagatose-1-phosphate + ATP -> H+ + ADP + D-Tagatose 1,6-biphosphate | cytosol | - | EC042_1888 | -
Chitobiose-6-phosphate hydrolase | H2O + chitobiose-6-phosphate -> N-Acetyl-D-glucosamine + N-Acetyl-D-glucosamine 6-phosphate | cytosol | - | EC042_1899 | - Closed in the default model.
L-fucose isomerase | D-Arabinose <-> D-Ribulose | cytosol | 5.3.1.3 | EC042_3001 | -
Galactosamine-6-phosphate isomerase | N Acetyl D galactosamine 6 phosphate -> D-Tagatose 6-phosphate | cytosol | - | EC042_3435 | -
Gamma-glutamyl-gamma aminobutyric acid dehydrogenase | H2O + gamma-glutamyl-gamma-butyraldehyde + NADP+ <-> NADPH + 2 H+ + gamma-glutamyl-gamma aminobutyric acid | cytosol | 1.2.1.- | EC042_1428 | -
Gamma-glutamyl-gamma-aminobutyric acid hydrolase | H2O + gamma-glutamyl-gamma aminobutyric acid -> 4-Aminobutanoate + L-Glutamate | cytosol | 3.5.1.94 | EC042_1426 | -
Gamma glutamyl putrescine synthase | Putrescine + ATP + L-Glutamate -> Phosphate + ADP + H+ + gamma-glutamyl-putrescine | cytosol | 6.3.1.11 | EC042_1425 | -
Gamma glutamyl putrescine oxidase | H2O + O2 + gamma-glutamyl-putrescine -> gamma-glutamyl-gamma-butyraldehyde + Hydrogen peroxide + Ammonium | cytosol | - | EC042_1429 | -

Subsystem: Alternate Carbon Metabolism